SRR9274842.asm1 (Gibbons-Lab/2021_microbiome_course_data): Anaplerotic Reactions
Organism: an organism or community that the file does not name
5 reactions and 6 genes.
The model file names no subsystems; reactions are grouped by the subsystem or pathway that their identifiers have in BiGG, VMH, KEGG or MetaCyc, so a group may be only a fragment of its pathway.

1. Malic enzyme (NAD), EC 1.1.1.38, 1.1.1.39
   L-Malate + NAD+ => CO2 + NADH + Pyruvate  (cytosol)
   Genes: k141_45_23
   Rhea 12653, 12654; KEGG R00214; MetaNetX MNXR101446

2. Malic enzyme (NADP), EC 1.1.1.40
   L-Malate + NADP+ => CO2 + NADPH + Pyruvate  (cytosol)
   Genes: k141_45_23
   Rhea 18253, 18254; KEGG R00216; MetaNetX MNXR101443

3. Inorganic diphosphatase, EC 3.6.1.1
   H2O + Diphosphate => H+ + 2 Phosphate  (cytosol)
   Genes: k141_137_38 or k141_320_91 or k141_364_235 or k141_550_114
   Rhea 24576, 24577; KEGG R00004; MetaNetX MNXR100808

4. Inorganic triphosphatase, EC 3.6.1.25
   H2O + Inorganic triphosphate => H+ + Phosphate + Diphosphate  (cytosol)
   Genes: k141_137_38 or k141_364_235
   Rhea 14157, 14158; KEGG R00138; MetaNetX MNXR103069

5. Phosphoenolpyruvate carboxykinase, EC 4.1.1.49
   ATP + Oxaloacetate => ADP + CO2 + Phosphoenolpyruvate  (cytosol)
   Genes: k141_105_98
   Rhea 18617, 18618; KEGG R00341; MetaNetX MNXR103099